One subsystem of 8209 (SBRG/Pseudomonas_putida_GEMs), a genome-scale metabolic model of an organism or community that the file does not name: 145 reactions and 23 genes.
The model file names no subsystems; reactions are grouped by the subsystem or pathway that their identifiers have in BiGG, VMH, KEGG or MetaCyc, so a group may be only a fragment of its pathway.

1. 2 acyl acyl carrier protein glycerophospho glycerol acyltransferase n C160, EC 2.3.1.40
   2-Acyl-sn-glycero-3-phosphoglycerol (n-C16:0) + Palmitoyl-ACP (n-C16:0ACP) => Acyl carrier protein + Phosphatidylglycerol (dihexadecanoyl, n-C16:0)  (cytosol)
   Genes: PP_1700

2. 2 acyl acyl carrier protein glycerophospho glycerol acyltransferase n C160, EC 2.3.1.40
   2-Acyl-sn-glycero-3-phosphoglycerol (n-C16:1) + Cis-hexadec-9-enoyl-[acyl-carrier protein] (n-C16:1) => Acyl carrier protein + Phosphatidylglycerol (dihexadec-9-enoyl, n-C16:1)  (cytosol)
   Genes: PP_1700

3. cyclopropane fatty acid synthase Phosphatidylglycerol n C160, EC 2.1.1.79
   2 S-Adenosyl-L-methionine + Phosphatidylglycerol (dihexadec-9-enoyl, n-C16:1) => 2 S-Adenosyl-L-homocysteine + Cyclopropane phosphatidylglycerol (dihexadec-9,10-cyclo-anoyl, n-C16:0 cyclo) + 2 H+  (cytosol)
   Genes: PP_2734 or PP_5365

4. 2 acyl acyl carrier protein glycerophospho glycerol acyltransferase n C160, EC 2.3.1.40
   2-Acyl-sn-glycero-3-phosphoglycerol (n-C18:0) + Octadecanoyl-ACP (n-C18:0ACP) => Acyl carrier protein + Phosphatidylglycerol (dioctadecanoyl, n-C18:0)  (cytosol)
   Genes: PP_1700

5. 2 acyl acyl carrier protein glycerophospho glycerol acyltransferase n C160, EC 2.3.1.40
   2-Acyl-sn-glycero-3-phosphoglycerol (n-C18:1) + Cis-octadec-11-enoyl-[acyl-carrier protein] (n-C18:1) => Acyl carrier protein + Phosphatidylglycerol (dioctadec-11-enoyl, n-C18:1)  (cytosol)
   Genes: PP_1700

6. cyclopropane fatty acid synthase Phosphatidylglycerol n C180, EC 2.1.1.79
   2 S-Adenosyl-L-methionine + Phosphatidylglycerol (dioctadec-11-enoyl, n-C18:1) => 2 S-Adenosyl-L-homocysteine + Cyclopropane phosphatidylglycerol (dioctadec-11,12-cyclo-anoyl, n-C18:0 cyclo) + 2 H+  (cytosol)
   Genes: PP_2734
   MetaNetX MNXR96655

7. 2 acyl acyl carrier protein glycerophospho glycerol acyltransferase n C160, EC 2.3.1.40
   2-Acyl-sn-glycero-3-phosphoethanolamine (n-C16:0) + Palmitoyl-ACP (n-C16:0ACP) => Acyl carrier protein + Phosphatidylethanolamine (dihexadecanoyl, n-C16:0)  (cytosol)
   Genes: PP_1700

8. 2 acyl acyl carrier protein glycerophospho glycerol acyltransferase n C160, EC 2.3.1.40
   2-Acyl-sn-glycero-3-phosphoethanolamine (n-C16:1) + Cis-hexadec-9-enoyl-[acyl-carrier protein] (n-C16:1) => Acyl carrier protein + Phosphatidylethanolamine (dihexadec-9enoyl, n-C16:1)  (cytosol)
   Genes: PP_1700

9. cyclopropane fatty acid synthase Phosphatidylethanolamine n C160, EC 2.1.1.79
   2 S-Adenosyl-L-methionine + Phosphatidylethanolamine (dihexadec-9enoyl, n-C16:1) => 2 S-Adenosyl-L-homocysteine + Cyclopropane phosphatidylethanolamine (dihexadec-9,10-cyclo-anoyl, n-C16:0 cyclo) + 2 H+  (cytosol)
   Genes: PP_2734 or PP_5365
   MetaNetX MNXR96652

10. 2 acyl acyl carrier protein glycerophospho glycerol acyltransferase n C160, EC 2.3.1.40
   2-Acyl-sn-glycero-3-phosphoethanolamine (n-C18:0) + Octadecanoyl-ACP (n-C18:0ACP) => Acyl carrier protein + Phosphatidylethanolamine (dioctadecanoyl, n-C18:0)  (cytosol)
   Genes: PP_1700

11. 2 acyl acyl carrier protein glycerophospho glycerol acyltransferase n C160, EC 2.3.1.40
   2-Acyl-sn-glycero-3-phosphoethanolamine (n-C18:1) + Cis-octadec-11-enoyl-[acyl-carrier protein] (n-C18:1) => Acyl carrier protein + Phosphatidylethanolamine (dioctadec-11-enoyl, n-C18:1)  (cytosol)
   Genes: PP_1700

12. cyclopropane fatty acid synthase Phosphatidylethanolamine n C180, EC 2.1.1.79
   2 S-Adenosyl-L-methionine + Phosphatidylethanolamine (dioctadec-11-enoyl, n-C18:1) => 2 S-Adenosyl-L-homocysteine + Cyclopropane phosphatidylethanolamine (dioctadec-11,12-cyclo-anoyl, n-C18:0 cyclo) + 2 H+  (cytosol)
   Genes: PP_2734
   MetaNetX MNXR96654

13. acyl acyl carrier protein phosphate acyltransferase C120
   Dodecanoyl-ACP (n-C12:0ACP) + H+ + Phosphate => Acyl carrier protein + Dodecanoly-phosphate (n-C12:0)  (cytosol)
   Genes: PP_1915 and PP_1912
   MetaNetX MNXR95395

14. acyl phosphateglycerol 3 phosphate acyltransferase C120
   Dodecanoly-phosphate (n-C12:0) + Glycerol 3-phosphate => 1-dodecanoyl-sn-glycerol 3-phosphate + H+ + Phosphate  (cytosol)
   Genes: PP_0391
   MetaNetX MNXR95869

15. 1 tetradecanoyl sn glycerol 3 phosphate O acyltransferase n C120, EC 2.3.1.51
   1-dodecanoyl-sn-glycerol 3-phosphate + Dodecanoyl-ACP (n-C12:0ACP) => Acyl carrier protein + 1,2-didodecanoyl-sn-glycerol 3-phosphate  (cytosol)
   Genes: PP_1844 or PP_0058
   MetaNetX MNXR95558

16. CDP diacylglycerol synthetase n C120, EC 2.7.7.41
   CTP + H+ + 1,2-didodecanoyl-sn-glycerol 3-phosphate => CDP-1,2-didodecanoylglycerol + Diphosphate  (cytosol)
   Genes: PP_1596

17. Phosphatidylglycerol synthase n C120, EC 2.7.8.5
   CDP-1,2-didodecanoylglycerol + Glycerol 3-phosphate => CMP + H+ + Phosphatidylglycerophosphate (didodecanoyl, n-C12:0)  (cytosol)
   Genes: PP_4097
   MetaNetX MNXR102589

18. phosphatidylglycerol phosphate phosphatase n C140, EC 3.1.3.27
   H2O + Phosphatidylglycerophosphate (didodecanoyl, n-C12:0) => Phosphatidylglycerol (didodecanoyl, n-C12:0) + Phosphate  (cytosol)
   Genes: PP_0520
   MetaNetX MNXR102560

19. Phosphatidylserine syntase n C120, EC 2.7.8.8
   CDP-1,2-didodecanoylglycerol + L-Serine => CMP + H+ + Phosphatidylserine (didodecanoyl, n-C12:0)  (cytosol)
   Genes: PP_4677
   MetaNetX MNXR103266

20. Phosphatidylserine decarboxylase n C120, EC 4.1.1.65
   H+ + Phosphatidylserine (didodecanoyl, n-C12:0) => CO2 + Phosphatidylethanolamine (didodecanoyl, n-C12:0)  (cytosol)
   Genes: PP_4908
   MetaNetX MNXR103229

21. Phosphatidate phosphatase n C120, EC 3.1.3.4
   H2O + 1,2-didodecanoyl-sn-glycerol 3-phosphate => 1,2-Diacyl-sn-glycerol (didodecanoyl, n-C12:0) + Phosphate  (cytosol)
   MetaNetX MNXR102347

22. diacylglycerol kinase n C120, EC 2.7.1.107
   1,2-Diacyl-sn-glycerol (didodecanoyl, n-C12:0) + ATP => ADP + H+ + 1,2-didodecanoyl-sn-glycerol 3-phosphate  (cytosol)
   Genes: PP_1636
   MetaNetX MNXR97091

23. acyl acyl carrier protein phosphate acyltransferase C140
   H+ + Myristoyl-ACP (n-C14:0ACP) + Phosphate => Acyl carrier protein + Tetradecanoyl-phosphate (n-C14:0)  (cytosol)
   Genes: PP_1915 and PP_1912
   MetaNetX MNXR95396

24. acyl phosphateglycerol 3 phosphate acyltransferase C140
   Glycerol 3-phosphate + Tetradecanoyl-phosphate (n-C14:0) => 1-tetradecanoyl-sn-glycerol 3-phosphate + H+ + Phosphate  (cytosol)
   Genes: PP_0391
   MetaNetX MNXR95870

25. 1 tetradecanoyl sn glycerol 3 phosphate O acyltransferase n C140, EC 2.3.1.51
   1-tetradecanoyl-sn-glycerol 3-phosphate + Myristoyl-ACP (n-C14:0ACP) => Acyl carrier protein + 1,2-ditetradecanoyl-sn-glycerol 3-phosphate  (cytosol)
   Genes: PP_1844 or PP_0058
   MetaNetX MNXR95559

26. CDP diacylglycerol synthetase n C140, EC 2.7.7.41
   CTP + H+ + 1,2-ditetradecanoyl-sn-glycerol 3-phosphate => CDP-1,2-ditetradecanoylglycerol + Diphosphate  (cytosol)
   Genes: PP_1596

27. Phosphatidylglycerol synthase n C140, EC 2.7.8.5
   CDP-1,2-ditetradecanoylglycerol + Glycerol 3-phosphate => CMP + H+ + Phosphatidylglycerophosphate (ditetradecanoyl, n-C14:0)  (cytosol)
   Genes: PP_4097
   MetaNetX MNXR102590

28. phosphatidylglycerol phosphate phosphatase n C140, EC 3.1.3.27
   H2O + Phosphatidylglycerophosphate (ditetradecanoyl, n-C14:0) => Phosphatidylglycerol (ditetradecanoyl, n-C14:0) + Phosphate  (cytosol)
   Genes: PP_0520
   MetaNetX MNXR102561

29. Phosphatidylserine syntase n C140, EC 2.7.8.8
   CDP-1,2-ditetradecanoylglycerol + L-Serine => CMP + H+ + Phosphatidylserine (ditetradecanoyl, n-C14:0)  (cytosol)
   Genes: PP_4677
   MetaNetX MNXR103267

30. Phosphatidylserine decarboxylase n C140, EC 4.1.1.65
   H+ + Phosphatidylserine (ditetradecanoyl, n-C14:0) => CO2 + Phosphatidylethanolamine (ditetradecanoyl, n-C14:0)  (cytosol)
   Genes: PP_4908
   MetaNetX MNXR103230

31. Phosphatidate phosphatase n C140, EC 3.1.3.4
   H2O + 1,2-ditetradecanoyl-sn-glycerol 3-phosphate => 1,2-Diacyl-sn-glycerol (ditetradecanoyl, n-C14:0) + Phosphate  (cytosol)
   MetaNetX MNXR102348

32. diacylglycerol kinase n C140, EC 2.7.1.107
   1,2-Diacyl-sn-glycerol (ditetradecanoyl, n-C14:0) + ATP => ADP + H+ + 1,2-ditetradecanoyl-sn-glycerol 3-phosphate  (cytosol)
   Genes: PP_1636
   MetaNetX MNXR97092

33. acyl acyl carrier protein phosphate acyltransferase C141
   H+ + Phosphate + Cis-tetradec-7-enoyl-[acyl-carrier protein] (n-C14:1) => Acyl carrier protein + Tetradecanoyl-phosphate (n-C14:1)  (cytosol)
   Genes: PP_1915 and PP_1912
   MetaNetX MNXR95397

34. acyl phosphateglycerol 3 phosphate acyltransferase C141
   Glycerol 3-phosphate + Tetradecanoyl-phosphate (n-C14:1) => 1-tetradec-7-enoyl-sn-glycerol 3-phosphate + H+ + Phosphate  (cytosol)
   Genes: PP_0391
   MetaNetX MNXR95871

35. 1 tetradec 7 enoyl sn glycerol 3 phosphate O acyltransferase n C141, EC 2.3.1.51
   1-tetradec-7-enoyl-sn-glycerol 3-phosphate + Cis-tetradec-7-enoyl-[acyl-carrier protein] (n-C14:1) => Acyl carrier protein + 1,2-ditetradec-7-enoyl-sn-glycerol 3-phosphate  (cytosol)
   Genes: PP_0058 or PP_1844
   MetaNetX MNXR95560

36. CDP diacylglycerol synthetase n C141, EC 2.7.7.41
   CTP + H+ + 1,2-ditetradec-7-enoyl-sn-glycerol 3-phosphate => CDP-1,2-ditetradec-7-enoylglycerol + Diphosphate  (cytosol)
   Genes: PP_1596

37. Phosphatidylglycerol synthase n C141, EC 2.7.8.5
   CDP-1,2-ditetradec-7-enoylglycerol + Glycerol 3-phosphate => CMP + H+ + Phosphatidylglycerophosphate (ditetradec-7-enoyl, n-C14:1)  (cytosol)
   Genes: PP_4097
   MetaNetX MNXR102591

38. phosphatidylglycerol phosphate phosphatase n C141, EC 3.1.3.27
   H2O + Phosphatidylglycerophosphate (ditetradec-7-enoyl, n-C14:1) => Phosphatidylglycerol (ditetradec-7-enoyl, n-C14:1) + Phosphate  (cytosol)
   Genes: PP_0520
   MetaNetX MNXR102562

39. Phosphatidylserine syntase n C141, EC 2.7.8.8
   CDP-1,2-ditetradec-7-enoylglycerol + L-Serine => CMP + H+ + Phosphatidylserine (ditetradec-7-enoyl, n-C14:1)  (cytosol)
   Genes: PP_4677
   MetaNetX MNXR103268

40. Phosphatidylserine decarboxylase n C141, EC 4.1.1.65
   H+ + Phosphatidylserine (ditetradec-7-enoyl, n-C14:1) => CO2 + Phosphatidylethanolamine (ditetradec-7-enoyl, n-C14:1)  (cytosol)
   Genes: PP_4908
   MetaNetX MNXR103231

41. Phosphatidate phosphatase n C141, EC 3.1.3.4
   H2O + 1,2-ditetradec-7-enoyl-sn-glycerol 3-phosphate => 1,2-Diacyl-sn-glycerol (ditetradec-7-enoyl, n-C14:1) + Phosphate  (cytosol)
   MetaNetX MNXR102349

42. diacylglycerol kinase n C141, EC 2.7.1.107
   1,2-Diacyl-sn-glycerol (ditetradec-7-enoyl, n-C14:1) + ATP => ADP + H+ + 1,2-ditetradec-7-enoyl-sn-glycerol 3-phosphate  (cytosol)
   Genes: PP_1636
   MetaNetX MNXR97093

43. acyl acyl carrier protein phosphate acyltransferase C160
   H+ + Palmitoyl-ACP (n-C16:0ACP) + Phosphate => Acyl carrier protein + Hexadecanoyl-phosphate (n-C16:0)  (cytosol)
   Genes: PP_1915 and PP_1912
   MetaNetX MNXR95398

44. acyl phosphateglycerol 3 phosphate acyltransferase C160
   Glycerol 3-phosphate + Hexadecanoyl-phosphate (n-C16:0) => 1-hexadecanoyl-sn-glycerol 3-phosphate + H+ + Phosphate  (cytosol)
   Genes: PP_0391
   MetaNetX MNXR95872

45. 1 hexadecanoyl sn glycerol 3 phosphate O acyltransferase n C160, EC 2.3.1.51
   1-hexadecanoyl-sn-glycerol 3-phosphate + Palmitoyl-ACP (n-C16:0ACP) => Acyl carrier protein + 1,2-dihexadecanoyl-sn-glycerol 3-phosphate  (cytosol)
   Genes: PP_1844 or PP_0058
   MetaNetX MNXR95561

46. CDP diacylglycerol synthetase n C160, EC 2.7.7.41
   CTP + H+ + 1,2-dihexadecanoyl-sn-glycerol 3-phosphate => CDP-1,2-dihexadecanoylglycerol + Diphosphate  (cytosol)
   Genes: PP_1596

47. Phosphatidylglycerol synthase n C160, EC 2.7.8.5
   CDP-1,2-dihexadecanoylglycerol + Glycerol 3-phosphate => CMP + H+ + Phosphatidylglycerophosphate (dihexadecanoyl, n-C16:0)  (cytosol)
   Genes: PP_4097

48. phosphatidylglycerol phosphate phosphatase n C160, EC 3.1.3.27
   H2O + Phosphatidylglycerophosphate (dihexadecanoyl, n-C16:0) => Phosphatidylglycerol (dihexadecanoyl, n-C16:0) + Phosphate  (cytosol)
   Genes: PP_0520

49. Phosphatidylserine syntase n C160, EC 2.7.8.8
   CDP-1,2-dihexadecanoylglycerol + L-Serine => CMP + H+ + Phosphatidylserine (dihexadecanoyl, n-C16:0)  (cytosol)
   Genes: PP_4677

50. Phosphatidylserine decarboxylase n C160, EC 4.1.1.65
   H+ + Phosphatidylserine (dihexadecanoyl, n-C16:0) => CO2 + Phosphatidylethanolamine (dihexadecanoyl, n-C16:0)  (cytosol)
   Genes: PP_4908

51. Phosphatidate phosphatase n C160, EC 3.1.3.4
   H2O + 1,2-dihexadecanoyl-sn-glycerol 3-phosphate => 1,2-Diacyl-sn-glycerol (dihexadecanoyl, n-C16:0) + Phosphate  (cytosol)
   MetaNetX MNXR102350

52. diacylglycerol kinase n C160, EC 2.7.1.107
   1,2-Diacyl-sn-glycerol (dihexadecanoyl, n-C16:0) + ATP => ADP + H+ + 1,2-dihexadecanoyl-sn-glycerol 3-phosphate  (cytosol)
   Genes: PP_1636 or PP_2125
   MetaNetX MNXR97094

53. acyl acyl carrier protein phosphate acyltransferase C161
   H+ + Cis-hexadec-9-enoyl-[acyl-carrier protein] (n-C16:1) + Phosphate => Acyl carrier protein + Hexadecanoyl-phosphate (n-C16:1)  (cytosol)
   Genes: PP_1915 and PP_1912
   MetaNetX MNXR95399

54. acyl phosphateglycerol 3 phosphate acyltransferase C161
   Glycerol 3-phosphate + Hexadecanoyl-phosphate (n-C16:1) => 1-hexadec-9-enoyl-sn-glycerol 3-phosphate + H+ + Phosphate  (cytosol)
   Genes: PP_0391
   MetaNetX MNXR95873

55. 1 hexadec 7 enoyl sn glycerol 3 phosphate O acyltransferase n C161, EC 2.3.1.51
   1-hexadec-9-enoyl-sn-glycerol 3-phosphate + Cis-hexadec-9-enoyl-[acyl-carrier protein] (n-C16:1) => Acyl carrier protein + 1,2-dihexadec-9-enoyl-sn-glycerol 3-phosphate  (cytosol)
   Genes: PP_1844 or PP_0058
   MetaNetX MNXR95564

56. CDP diacylglycerol synthetase n C161, EC 2.7.7.41
   CTP + H+ + 1,2-dihexadec-9-enoyl-sn-glycerol 3-phosphate => CDP-1,2-dihexadec-9-enoylglycerol + Diphosphate  (cytosol)
   Genes: PP_1596

57. Phosphatidylglycerol synthase n C161, EC 2.7.8.5
   CDP-1,2-dihexadec-9-enoylglycerol + Glycerol 3-phosphate => CMP + H+ + Phosphatidylglycerophosphate (dihexadec-9-enoyl, n-C16:1)  (cytosol)
   Genes: PP_4097

58. phosphatidylglycerol phosphate phosphatase n C161, EC 3.1.3.27
   H2O + Phosphatidylglycerophosphate (dihexadec-9-enoyl, n-C16:1) => Phosphatidylglycerol (dihexadec-9-enoyl, n-C16:1) + Phosphate  (cytosol)
   Genes: PP_0520

59. Phosphatidylserine syntase n C161, EC 2.7.8.8
   CDP-1,2-dihexadec-9-enoylglycerol + L-Serine => CMP + H+ + Phosphatidylserine (dihexadec-9-enoyl, n-C16:1)  (cytosol)
   Genes: PP_4677
   MetaNetX MNXR103270

60. Phosphatidylserine decarboxylase n C161, EC 4.1.1.65
   H+ + Phosphatidylserine (dihexadec-9-enoyl, n-C16:1) => CO2 + Phosphatidylethanolamine (dihexadec-9enoyl, n-C16:1)  (cytosol)
   Genes: PP_4908
   MetaNetX MNXR103233

61. Phosphatidate phosphatase n C161, EC 3.1.3.4
   H2O + 1,2-dihexadec-9-enoyl-sn-glycerol 3-phosphate => 1,2-Diacyl-sn-glycerol (dihexadec-9-enoyl, n-C16:1) + Phosphate  (cytosol)
   MetaNetX MNXR102353

62. diacylglycerol kinase n C161, EC 2.7.1.107
   1,2-Diacyl-sn-glycerol (dihexadec-9-enoyl, n-C16:1) + ATP => ADP + H+ + 1,2-dihexadec-9-enoyl-sn-glycerol 3-phosphate  (cytosol)
   Genes: PP_1636
   MetaNetX MNXR97097

63. acyl acyl carrier protein phosphate acyltransferase C180
   H+ + Octadecanoyl-ACP (n-C18:0ACP) + Phosphate => Acyl carrier protein + Octadecanoyl-phosphate (n-C18:0)  (cytosol)
   Genes: PP_1915 and PP_1912
   MetaNetX MNXR95400

64. acyl phosphateglycerol 3 phosphate acyltransferase C180
   Glycerol 3-phosphate + Octadecanoyl-phosphate (n-C18:0) => 1-octadecanoyl-sn-glycerol 3-phosphate + H+ + Phosphate  (cytosol)
   Genes: PP_0391
   MetaNetX MNXR95874

65. 1 octadecanoyl sn glycerol 3 phosphate O acyltransferase n C180, EC 2.3.1.51
   1-octadecanoyl-sn-glycerol 3-phosphate + Octadecanoyl-ACP (n-C18:0ACP) => Acyl carrier protein + 1,2-dioctadecanoyl-sn-glycerol 3-phosphate  (cytosol)
   Genes: PP_1844 or PP_0058
   MetaNetX MNXR95565

66. CDP diacylglycerol synthetase n C180, EC 2.7.7.41
   CTP + H+ + 1,2-dioctadecanoyl-sn-glycerol 3-phosphate => CDP-1,2-dioctadecanoylglycerol + Diphosphate  (cytosol)
   Genes: PP_1596

67. Phosphatidylglycerol synthase n C180, EC 2.7.8.5
   CDP-1,2-dioctadecanoylglycerol + Glycerol 3-phosphate => CMP + H+ + Phosphatidylglycerophosphate (dioctadecanoyl, n-C18:0)  (cytosol)
   Genes: PP_4097

68. phosphatidylglycerol phosphate phosphatase n C180, EC 3.1.3.27
   H2O + Phosphatidylglycerophosphate (dioctadecanoyl, n-C18:0) => Phosphatidylglycerol (dioctadecanoyl, n-C18:0) + Phosphate  (cytosol)
   Genes: PP_0520

69. Phosphatidylserine syntase n C180, EC 2.7.8.8
   CDP-1,2-dioctadecanoylglycerol + L-Serine => CMP + H+ + Phosphatidylserine (dioctadecanoyl, n-C18:0)  (cytosol)
   Genes: PP_4677

70. Phosphatidylserine decarboxylase n C180, EC 4.1.1.65
   H+ + Phosphatidylserine (dioctadecanoyl, n-C18:0) => CO2 + Phosphatidylethanolamine (dioctadecanoyl, n-C18:0)  (cytosol)
   Genes: PP_4908
   MetaNetX MNXR103025

71. Phosphatidate phosphatase n C180, EC 3.1.3.4
   H2O + 1,2-dioctadecanoyl-sn-glycerol 3-phosphate => 1,2-Diacyl-sn-glycerol (dioctadecanoyl, n-C18:0) + Phosphate  (cytosol)
   MetaNetX MNXR102354

72. diacylglycerol kinase n C180, EC 2.7.1.107
   1,2-Diacyl-sn-glycerol (dioctadecanoyl, n-C18:0) + ATP => ADP + H+ + 1,2-dioctadecanoyl-sn-glycerol 3-phosphate  (cytosol)
   Genes: PP_1636
   MetaNetX MNXR97098

73. acyl acyl carrier protein phosphate acyltransferase C181
   H+ + Cis-octadec-11-enoyl-[acyl-carrier protein] (n-C18:1) + Phosphate => Acyl carrier protein + Octadecanoyl-phosphate (n-C18:1)  (cytosol)
   Genes: PP_1915 and PP_1912
   MetaNetX MNXR95401

74. acyl phosphateglycerol 3 phosphate acyltransferase C181
   Glycerol 3-phosphate + Octadecanoyl-phosphate (n-C18:1) => 1-octadec-11-enoyl-sn-glycerol 3-phosphate + H+ + Phosphate  (cytosol)
   Genes: PP_0391
   MetaNetX MNXR95875

75. 1 octadec 7 enoyl sn glycerol 3 phosphate O acyltransferase n C181, EC 2.3.1.51
   1-octadec-11-enoyl-sn-glycerol 3-phosphate + Cis-octadec-11-enoyl-[acyl-carrier protein] (n-C18:1) => Acyl carrier protein + 1,2-dioctadec-11-enoyl-sn-glycerol 3-phosphate  (cytosol)
   Genes: PP_1844 or PP_0058
   MetaNetX MNXR95567

76. CDP diacylglycerol synthetase n C181, EC 2.7.7.41
   CTP + H+ + 1,2-dioctadec-11-enoyl-sn-glycerol 3-phosphate => CDP-1,2-dioctadec-11-enoylglycerol + Diphosphate  (cytosol)
   Genes: PP_1596
   MetaNetX MNXR97162

77. Phosphatidylglycerol synthase n C181, EC 2.7.8.5
   CDP-1,2-dioctadec-11-enoylglycerol + Glycerol 3-phosphate => CMP + H+ + Phosphatidylglycerophosphate (dioctadec-11-enoyl, n-C18:1)  (cytosol)
   Genes: PP_4097
   MetaNetX MNXR102596

78. phosphatidylglycerol phosphate phosphatase n C181, EC 3.1.3.27
   H2O + Phosphatidylglycerophosphate (dioctadec-11-enoyl, n-C18:1) => Phosphatidylglycerol (dioctadec-11-enoyl, n-C18:1) + Phosphate  (cytosol)
   Genes: PP_0520
   MetaNetX MNXR102567

79. Phosphatidylserine syntase n C181, EC 2.7.8.8
   CDP-1,2-dioctadec-11-enoylglycerol + L-Serine => CMP + H+ + Phosphatidylserine (dioctadec-11-enoyl, n-C18:1)  (cytosol)
   Genes: PP_4677
   MetaNetX MNXR103272

80. Phosphatidylserine decarboxylase n C181, EC 4.1.1.65
   H+ + Phosphatidylserine (dioctadec-11-enoyl, n-C18:1) => CO2 + Phosphatidylethanolamine (dioctadec-11-enoyl, n-C18:1)  (cytosol)
   Genes: PP_4908
   MetaNetX MNXR103029

81. Phosphatidate phosphatase n C181, EC 3.1.3.4
   H2O + 1,2-dioctadec-11-enoyl-sn-glycerol 3-phosphate => 1,2-Diacyl-sn-glycerol (dioctadec-11-enoyl, n-C18:1) + Phosphate  (cytosol)
   MetaNetX MNXR102356

82. diacylglycerol kinase n C181, EC 2.7.1.107
   1,2-Diacyl-sn-glycerol (dioctadec-11-enoyl, n-C18:1) + ATP => ADP + H+ + 1,2-dioctadec-11-enoyl-sn-glycerol 3-phosphate  (cytosol)
   Genes: PP_1636
   MetaNetX MNXR97100

83. apolipoprotein N acyltransferase phosphatidylethanolamine periplasm
   Applipoprotein + Phosphatidylethanolamine (dihexadecanoyl, n-C16:0) => 2-Acyl-sn-glycero-3-phosphoethanolamine (n-C16:0) + Lipoprotein  (compartment p)
   Genes: PP_4790 and PP_5226
   MetaNetX MNXR95783

84. apolipoprotein N acyltransferase phosphatidylethanolamine periplasm
   Applipoprotein + Phosphatidylethanolamine (dihexadec-9enoyl, n-C16:1) => 2-Acyl-sn-glycero-3-phosphoethanolamine (n-C16:1) + Lipoprotein acylated C161  (compartment p)
   Genes: PP_4790 and PP_5226

85. apolipoprotein N acyltransferase phosphatidylethanolamine periplasm
   Applipoprotein + Phosphatidylethanolamine (dioctadecanoyl, n-C18:0) => 2-Acyl-sn-glycero-3-phosphoethanolamine (n-C18:0) + Lipoprotein acylated C180  (compartment p)
   Genes: PP_4790 and PP_5226

86. apolipoprotein N acyltransferase phosphatidylethanolamine periplasm
   Applipoprotein + Phosphatidylethanolamine (dioctadec-11-enoyl, n-C18:1) => 2-Acyl-sn-glycero-3-phosphoethanolamine (n-C18:1) + Lipoprotein acylated C181  (compartment p)
   Genes: PP_4790 and PP_5226

87. Glycerophosphodiester phosphodiesterase Glycerophosphoethanolamine, EC 3.1.4.46
   Sn-Glycero-3-phosphoethanolamine + H2O => Ethanolamine + Glycerol 3-phosphate + H+  (cytosol)
   Genes: PP_2152

88. glycerol 3 phosphate acyltransferase C120, EC 2.3.1.15
   Dodecanoyl-ACP (n-C12:0ACP) + Glycerol 3-phosphate => 1-dodecanoyl-sn-glycerol 3-phosphate + Acyl carrier protein  (cytosol)
   Genes: PP_1520
   MetaNetX MNXR95869

89. glycerol 3 phosphate acyltransferase C140, EC 2.3.1.15
   Glycerol 3-phosphate + Myristoyl-ACP (n-C14:0ACP) => 1-tetradecanoyl-sn-glycerol 3-phosphate + Acyl carrier protein  (cytosol)
   Genes: PP_1520
   MetaNetX MNXR95870

90. glycerol 3 phosphate acyltransferase C141, EC 2.3.1.15
   Glycerol 3-phosphate + Cis-tetradec-7-enoyl-[acyl-carrier protein] (n-C14:1) => 1-tetradec-7-enoyl-sn-glycerol 3-phosphate + Acyl carrier protein  (cytosol)
   Genes: PP_1520
   MetaNetX MNXR95871

91. glycerol 3 phosphate acyltransferase C160, EC 2.3.1.15
   Glycerol 3-phosphate + Palmitoyl-ACP (n-C16:0ACP) => 1-hexadecanoyl-sn-glycerol 3-phosphate + Acyl carrier protein  (cytosol)
   Genes: PP_1520
   MetaNetX MNXR95872

92. glycerol 3 phosphate acyltransferase C161, EC 2.3.1.15
   Glycerol 3-phosphate + Cis-hexadec-9-enoyl-[acyl-carrier protein] (n-C16:1) => 1-hexadec-9-enoyl-sn-glycerol 3-phosphate + Acyl carrier protein  (cytosol)
   Genes: PP_1520
   MetaNetX MNXR95873

93. glycerol 3 phosphate acyltransferase C180, EC 2.3.1.15
   Glycerol 3-phosphate + Octadecanoyl-ACP (n-C18:0ACP) => 1-octadecanoyl-sn-glycerol 3-phosphate + Acyl carrier protein  (cytosol)
   Genes: PP_1520
   MetaNetX MNXR95874

94. glycerol 3 phosphate acyltransferase C181, EC 2.3.1.15
   Glycerol 3-phosphate + Cis-octadec-11-enoyl-[acyl-carrier protein] (n-C18:1) => 1-octadec-11-enoyl-sn-glycerol 3-phosphate + Acyl carrier protein  (cytosol)
   Genes: PP_1520
   MetaNetX MNXR95875

95. Glycerophosphodiester phosphodiesterase Glycerophosphoglycerol, EC 3.1.4.46
   Glycerophosphoglycerol + H2O => Glycerol 3-phosphate + Glycerol + H+  (cytosol)
   Genes: PP_2152

96. phosphatidylglycerol phosphate phosphatase periplasm n C140, EC 3.1.3.27
   H2O + Phosphatidylglycerophosphate (didodecanoyl, n-C12:0) => Phosphatidylglycerol (didodecanoyl, n-C12:0) + Phosphate  (compartment p)
   Genes: PP_0520

97. cardiolipin synthase periplasmic n C120
   2 Phosphatidylglycerol (didodecanoyl, n-C12:0) <=> Cardiolipin (tetradodecanoyl, n-C12:0) + Glycerol  (compartment p)
   Genes: PP_5364 or PP_3264

98. cardiolipin hydrolase periplasm n C120
   Cardiolipin (tetradodecanoyl, n-C12:0) + H2O => H+ + 1,2-didodecanoyl-sn-glycerol 3-phosphate + Phosphatidylglycerol (didodecanoyl, n-C12:0)  (compartment p)
   MetaNetX MNXR96774

99. cardiolipin synthase periplasmic n C140
   2 Phosphatidylglycerol (ditetradecanoyl, n-C14:0) <=> Cardiolipin (tetratetradecanoyl, n-C14:0) + Glycerol  (compartment p)
   Genes: PP_3264 or PP_5364

100. cardiolipin hydrolase periplasm n C140
   Cardiolipin (tetratetradecanoyl, n-C14:0) + H2O => H+ + 1,2-ditetradecanoyl-sn-glycerol 3-phosphate + Phosphatidylglycerol (ditetradecanoyl, n-C14:0)  (compartment p)
   MetaNetX MNXR96775

101. cardiolipin synthase periplasmic n C141
   2 Phosphatidylglycerol (ditetradec-7-enoyl, n-C14:1) <=> Cardiolipin (tetratetradec-7-enoyl, n-C14:1) + Glycerol  (compartment p)
   Genes: PP_5364 or PP_3264
   MetaNetX MNXR96783

102. cardiolipin hydrolase periplasm n C141
   Cardiolipin (tetratetradec-7-enoyl, n-C14:1) + H2O => H+ + 1,2-ditetradec-7-enoyl-sn-glycerol 3-phosphate + Phosphatidylglycerol (ditetradec-7-enoyl, n-C14:1)  (compartment p)
   MetaNetX MNXR96776

103. cardiolipin synthase periplasmic n C160
   2 Phosphatidylglycerol (dihexadecanoyl, n-C16:0) <=> Cardiolipin (tetrahexadecanoyl, n-C16:0) + Glycerol  (compartment p)
   Genes: PP_5364 or PP_3264

104. cardiolipin hydrolase periplasm n C160
   Cardiolipin (tetrahexadecanoyl, n-C16:0) + H2O => H+ + 1,2-dihexadecanoyl-sn-glycerol 3-phosphate + Phosphatidylglycerol (dihexadecanoyl, n-C16:0)  (compartment p)

105. apolipoprotein N acyltransferase phosphatidylglycerol periplasm
   Applipoprotein + Phosphatidylglycerol (dihexadecanoyl, n-C16:0) => 2-Acyl-sn-glycero-3-phosphoglycerol (n-C16:0) + Lipoprotein  (compartment p)
   Genes: PP_4790 and PP_5226
   MetaNetX MNXR95784

106. Phospholipase A1 phosphatidylglycerol n C160 periplasm, EC 3.1.1.32
   H2O + Phosphatidylglycerol (dihexadecanoyl, n-C16:0) => 2-Acyl-sn-glycero-3-phosphoglycerol (n-C16:0) + H+ + Hexadecanoate (n-C16:0)  (compartment p)
   MetaNetX MNXR102984

107. Phospholipase A2 phosphatidylglycerol n C160 periplasm, EC 3.1.1.4
   H2O + Phosphatidylglycerol (dihexadecanoyl, n-C16:0) => 1-Acyl-sn-glycero-3-phosphoglycerol (n-C16:0) + H+ + Hexadecanoate (n-C16:0)  (compartment p)
   MetaNetX MNXR103006

108. Lysophospholipase L1 2 acylglycerophosphoglycerol n C160 periplasm, EC 3.1.1.5
   1-Acyl-sn-glycero-3-phosphoglycerol (n-C16:0) + H2O => Glycerophosphoglycerol + H+ + Hexadecanoate (n-C16:0)  (compartment p)
   Genes: PP_2318
   MetaNetX MNXR101158

109. cardiolipin synthase periplasmic n C161
   2 Phosphatidylglycerol (dihexadec-9-enoyl, n-C16:1) <=> Cardiolipin (tetrahexadec-9-enoyl, n-C16:1) + Glycerol  (compartment p)
   Genes: PP_5364 or PP_3264

110. cardiolipin hydrolase periplasm n C161
   Cardiolipin (tetrahexadec-9-enoyl, n-C16:1) + H2O => H+ + 1,2-dihexadec-9-enoyl-sn-glycerol 3-phosphate + Phosphatidylglycerol (dihexadec-9-enoyl, n-C16:1)  (compartment p)
   MetaNetX MNXR96778

111. apolipoprotein N acyltransferase phosphatidylglycerol periplasm
   Applipoprotein + Phosphatidylglycerol (dihexadec-9-enoyl, n-C16:1) => 2-Acyl-sn-glycero-3-phosphoglycerol (n-C16:1) + Lipoprotein acylated C161  (compartment p)
   Genes: PP_4790 and PP_5226

112. Phospholipase A1 phosphatidylglycerol n C161 periplasm, EC 3.1.1.32
   H2O + Phosphatidylglycerol (dihexadec-9-enoyl, n-C16:1) => 2-Acyl-sn-glycero-3-phosphoglycerol (n-C16:1) + H+ + Hexadecenoate (n-C16:1)  (compartment p)
   MetaNetX MNXR102985

113. Phospholipase A2 phosphatidylglycerol n C161 periplasm, EC 3.1.1.4
   H2O + Phosphatidylglycerol (dihexadec-9-enoyl, n-C16:1) => 1-Acyl-sn-glycero-3-phosphoglycerol (n-C16:1) + H+ + Hexadecenoate (n-C16:1)  (compartment p)
   MetaNetX MNXR103007

114. Lysophospholipase L1 2 acylglycerophosphoglycerol n C161 periplasm, EC 3.1.1.5
   1-Acyl-sn-glycero-3-phosphoglycerol (n-C16:1) + H2O => Glycerophosphoglycerol + H+ + Hexadecenoate (n-C16:1)  (compartment p)
   Genes: PP_2318
   MetaNetX MNXR101159

115. cardiolipin synthase periplasmic n C180
   2 Phosphatidylglycerol (dioctadecanoyl, n-C18:0) <=> Cardiolipin (tetraoctadecanoyl, n-C18:0) + Glycerol  (compartment p)
   Genes: PP_5364 or PP_3264

116. cardiolipin hydrolase periplasm n C180
   Cardiolipin (tetraoctadecanoyl, n-C18:0) + H2O => H+ + 1,2-dioctadecanoyl-sn-glycerol 3-phosphate + Phosphatidylglycerol (dioctadecanoyl, n-C18:0)  (compartment p)
   MetaNetX MNXR96779

117. apolipoprotein N acyltransferase phosphatidylglycerol periplasm
   Applipoprotein + Phosphatidylglycerol (dioctadecanoyl, n-C18:0) => 2-Acyl-sn-glycero-3-phosphoglycerol (n-C18:0) + Lipoprotein acylated C180  (compartment p)
   Genes: PP_4790 and PP_5226

118. Phospholipase A1 phosphatidylglycerol n C180 periplasm, EC 3.1.1.32
   H2O + Phosphatidylglycerol (dioctadecanoyl, n-C18:0) => 2-Acyl-sn-glycero-3-phosphoglycerol (n-C18:0) + H+ + Octadecanoate (n-C18:0)  (compartment p)
   MetaNetX MNXR102986

119. Phospholipase A2 phosphatidylglycerol n C180 periplasm, EC 3.1.1.4
   H2O + Phosphatidylglycerol (dioctadecanoyl, n-C18:0) => 1-Acyl-sn-glycero-3-phosphoglycerol (n-C18:0) + H+ + Octadecanoate (n-C18:0)  (compartment p)
   MetaNetX MNXR103008

120. Lysophospholipase L1 2 acylglycerophosphoglycerol n C180 periplasm, EC 3.1.1.5
   1-Acyl-sn-glycero-3-phosphoglycerol (n-C18:0) + H2O => Glycerophosphoglycerol + H+ + Octadecanoate (n-C18:0)  (compartment p)
   Genes: PP_2318
   MetaNetX MNXR101160

121. cardiolipin synthase periplasmic n C181
   2 Phosphatidylglycerol (dioctadec-11-enoyl, n-C18:1) <=> Cardiolipin (tetraoctadec-11-enoyl, n-C18:1) + Glycerol  (compartment p)
   Genes: PP_5364 or PP_3264

122. cardiolipin hydrolase periplasm n C181
   Cardiolipin (tetraoctadec-11-enoyl, n-C18:1) + H2O => H+ + 1,2-dioctadec-11-enoyl-sn-glycerol 3-phosphate + Phosphatidylglycerol (dioctadec-11-enoyl, n-C18:1)  (compartment p)
   MetaNetX MNXR96780

123. apolipoprotein N acyltransferase phosphatidylglycerol periplasm
   Applipoprotein + Phosphatidylglycerol (dioctadec-11-enoyl, n-C18:1) => 2-Acyl-sn-glycero-3-phosphoglycerol (n-C18:1) + Lipoprotein acylated C181  (compartment p)
   Genes: PP_4790 and PP_5226

124. Phospholipase A1 phosphatidylglycerol n C181 periplasm, EC 3.1.1.32
   H2O + Phosphatidylglycerol (dioctadec-11-enoyl, n-C18:1) => 2-Acyl-sn-glycero-3-phosphoglycerol (n-C18:1) + H+ + Vaccenic acid  (compartment p)

125. Phospholipase A2 phosphatidylglycerol n C181 periplasm, EC 3.1.1.4
   H2O + Phosphatidylglycerol (dioctadec-11-enoyl, n-C18:1) => 1-Acyl-sn-glycero-3-phosphoglycerol (n-C18:1) + H+ + Vaccenic acid  (compartment p)

126. Lysophospholipase L1 2 acylglycerophosphoglycerol n C181 periplasm, EC 3.1.1.5
   1-Acyl-sn-glycero-3-phosphoglycerol (n-C18:1) + H2O => Glycerophosphoglycerol + H+ + Vaccenic acid  (compartment p)
   Genes: PP_2318

127. phosphatidylglycerol phosphate phosphatase periplasm n C140, EC 3.1.3.27
   H2O + Phosphatidylglycerophosphate (ditetradecanoyl, n-C14:0) => Phosphatidylglycerol (ditetradecanoyl, n-C14:0) + Phosphate  (compartment p)
   Genes: PP_0520

128. phosphatidylglycerol phosphate phosphatase periplasm n C141, EC 3.1.3.27
   H2O + Phosphatidylglycerophosphate (ditetradec-7-enoyl, n-C14:1) => Phosphatidylglycerol (ditetradec-7-enoyl, n-C14:1) + Phosphate  (compartment p)
   Genes: PP_0520

129. phosphatidylglycerol phosphate phosphatase periplasm n C160, EC 3.1.3.27
   H2O + Phosphatidylglycerophosphate (dihexadecanoyl, n-C16:0) => Phosphatidylglycerol (dihexadecanoyl, n-C16:0) + Phosphate  (compartment p)
   Genes: PP_0520

130. phosphatidylglycerol phosphate phosphatase periplasm n C161, EC 3.1.3.27
   H2O + Phosphatidylglycerophosphate (dihexadec-9-enoyl, n-C16:1) => Phosphatidylglycerol (dihexadec-9-enoyl, n-C16:1) + Phosphate  (compartment p)
   Genes: PP_0520

131. phosphatidylglycerol phosphate phosphatase periplasm n C180, EC 3.1.3.27
   H2O + Phosphatidylglycerophosphate (dioctadecanoyl, n-C18:0) => Phosphatidylglycerol (dioctadecanoyl, n-C18:0) + Phosphate  (compartment p)
   Genes: PP_0520

132. phosphatidylglycerol phosphate phosphatase periplasm n C181, EC 3.1.3.27
   H2O + Phosphatidylglycerophosphate (dioctadec-11-enoyl, n-C18:1) => Phosphatidylglycerol (dioctadec-11-enoyl, n-C18:1) + Phosphate  (compartment p)
   Genes: PP_0520

133. Phospholipase A1 phosphatidylethanolamine n C160 periplasm, EC 3.1.1.32
   H2O + Phosphatidylethanolamine (dihexadecanoyl, n-C16:0) => 2-Acyl-sn-glycero-3-phosphoethanolamine (n-C16:0) + H+ + Hexadecanoate (n-C16:0)  (compartment p)

134. Phospholipase A1 phosphatidylethanolamine n C161 periplasm, EC 3.1.1.32
   H2O + Phosphatidylethanolamine (dihexadec-9enoyl, n-C16:1) => 2-Acyl-sn-glycero-3-phosphoethanolamine (n-C16:1) + H+ + Hexadecenoate (n-C16:1)  (compartment p)
   MetaNetX MNXR102978

135. Phospholipase A1 phosphatidylethanolamine n C180 periplasm, EC 3.1.1.32
   H2O + Phosphatidylethanolamine (dioctadecanoyl, n-C18:0) => 2-Acyl-sn-glycero-3-phosphoethanolamine (n-C18:0) + H+ + Octadecanoate (n-C18:0)  (compartment p)

136. Phospholipase A1 phosphatidylethanolamine n C181 periplasm, EC 3.1.1.32
   H2O + Phosphatidylethanolamine (dioctadec-11-enoyl, n-C18:1) => 2-Acyl-sn-glycero-3-phosphoethanolamine (n-C18:1) + H+ + Vaccenic acid  (compartment p)

137. Phospholipase A2 phosphatidylethanolamine n C160 periplasm, EC 3.1.1.4
   H2O + Phosphatidylethanolamine (dihexadecanoyl, n-C16:0) => 1-Acyl-sn-glycero-3-phosphoethanolamine (n-C16:0) + H+ + Hexadecanoate (n-C16:0)  (compartment p)
   MetaNetX MNXR102999

138. Lysophospholipase L1 2 acylglycerophosphoethanolamine n C160 periplasm, EC 3.1.1.5
   1-Acyl-sn-glycero-3-phosphoethanolamine (n-C16:0) + H2O => Sn-Glycero-3-phosphoethanolamine + H+ + Hexadecanoate (n-C16:0)  (compartment p)
   Genes: PP_2318

139. Phospholipase A2 phosphatidylethanolamine n C161 periplasm, EC 3.1.1.4
   H2O + Phosphatidylethanolamine (dihexadec-9enoyl, n-C16:1) => 1-Acyl-sn-glycero-3-phosphoethanolamine (n-C16:1) + H+ + Hexadecenoate (n-C16:1)  (compartment p)
   MetaNetX MNXR103000

140. Lysophospholipase L1 2 acylglycerophosphoethanolamine n C161 periplasm, EC 3.1.1.5
   1-Acyl-sn-glycero-3-phosphoethanolamine (n-C16:1) + H2O => Sn-Glycero-3-phosphoethanolamine + H+ + Hexadecenoate (n-C16:1)  (compartment p)
   Genes: PP_2318
   MetaNetX MNXR101152

141. Phospholipase A2 phosphatidylethanolamine n C180 periplasm, EC 3.1.1.4
   H2O + Phosphatidylethanolamine (dioctadecanoyl, n-C18:0) => 1-Acyl-sn-glycero-3-phosphoethanolamine (n-C18:0) + H+ + Octadecanoate (n-C18:0)  (compartment p)
   MetaNetX MNXR103001

142. Lysophospholipase L1 2 acylglycerophosphoethanolamine n C180 periplasm, EC 3.1.1.5
   1-Acyl-sn-glycero-3-phosphoethanolamine (n-C18:0) + H2O => Sn-Glycero-3-phosphoethanolamine + H+ + Octadecanoate (n-C18:0)  (compartment p)
   Genes: PP_2318
   MetaNetX MNXR101153

143. Phospholipase A2 phosphatidylethanolamine n C181 periplasm, EC 3.1.1.4
   H2O + Phosphatidylethanolamine (dioctadec-11-enoyl, n-C18:1) => 1-Acyl-sn-glycero-3-phosphoethanolamine (n-C18:1) + H+ + Vaccenic acid  (compartment p)

144. Lysophospholipase L1 2 acylglycerophosphoethanolamine n C181 periplasm, EC 3.1.1.5
   1-Acyl-sn-glycero-3-phosphoethanolamine (n-C18:1) + H2O => Sn-Glycero-3-phosphoethanolamine + H+ + Vaccenic acid  (compartment p)
   Genes: PP_2318

145. Glycerol-3-phosphate dehydrogenase (NAD), EC 1.1.1.8, 1.1.1.94
   Dihydroxyacetone phosphate + H+ + NADH => Glycerol 3-phosphate + NAD+  (chloroplast)
   Genes: 12633_04036
   Rhea http://identifiers.org/rhea/11092, http://identifiers.org/rhea/11093

Subsystem: Glycerophospholipid metabolism